Reactions with no subsystem in Saccharomyces cerevisiae S288C (part 11 of 121)
Subsystem of pcSecYeast_NG (edkerk/pcSecYeastSpecies), a genome-scale metabolic model of Saccharomyces cerevisiae S288C. It holds 21536 reactions and 874 genes.

2267. YGR227W M9 ERADM2 sec Cue1p Ubc6p Ubc7p Doa10p complex
   YGR227W_M9_misf_G4 => YGR227W_M9_misf_G5  (endoplasmic reticulum)

2268. YGR227W M9 cycle accumulation
   YGR227W_M9_misf => YGR227W_M9_misf2  (endoplasmic reticulum)

2269. YGR227W M9 cycle accumulation sec acc kar2p complex
   130 H2O + 130 ATP + YGR227W_M9_misf2 => 130 H+ + 130 phosphate + 130 ADP + YGR227W_M9_misfolding_acc  (endoplasmic reticulum)

2270. YGR282C_ERNG_NG_OSTC_complex ER N-glycosylation
   2 Glucose(3)Mannose(9)GlucoseNAc(2)-PP-dolichol + YGR282C => 2 dolichyl phosphate + YGR282C_G3M9  (endoplasmic reticulum)

2271. YGR282C_ERNG_FLI_NG_Cwh41p_complex ER Glycan trimming I
   2 H2O + YGR282C_G3M9 => 2 D-glucose + YGR282C_G2M9  (endoplasmic reticulum)

2272. YGR282C_ERNG_FLII_NG_Rot2p_complex ER Glycan trimming II
   2 H2O + YGR282C_G2M9 => 2 D-glucose + YGR282C_G1M9  (endoplasmic reticulum)

2273. YGR282C_ERNG_FLIII_NG_Rot2p_complex ER Glycan trimming III
   2 H2O + YGR282C_G1M9 => 2 D-glucose + YGR282C_M9  (endoplasmic reticulum)

2274. YGR282C_ERNG_FLIV_NG_Mns1p_complex ER demanosylation I
   2 H2O + YGR282C_M9 => 2 D-mannose + YGR282C_M8  (endoplasmic reticulum)

2275. YGR282C_M8_s_COPII_normal_ERGL1A_sec_Sec12p_Sar1p_Sec23p_Sec24p_Erv29p_Bet1p_Bos1p_complex Pre budding complex forming for soluble proteins
   H2O + GTP + YGR282C_M8 => H+ + phosphate + GDP + YGR282C_M8_COP_coated  (endoplasmic reticulum)

2276. YGR282C M9 ERAD misfold sec Kar2p complex
   8 H2O + 8 ATP + YGR282C_M9 => 8 H+ + 8 phosphate + 8 ADP + YGR282C_M9_misf  (endoplasmic reticulum)

2277. YGR282C M9 ERAD2B
   YGR282C_M9_misf => YGR282C_M9_misf_G1  (endoplasmic reticulum)

2278. YGR282C_M9_ER demanosylation_s_ERAD3A_sec_Mns1p_complex
   2 H2O + YGR282C_M9_misf_G1 => 2 D-mannose + YGR282C_M9_misf_G2  (endoplasmic reticulum)

2279. YGR282C_M9_ERNG_FL_NG_Htm1p_Pdi1P complex ER demanosylation
   2 H2O + YGR282C_M9_misf_G2 => 2 D-mannose + YGR282C_M9_misf_G3  (endoplasmic reticulum)

2280. YGR282C M9 GPImisfoldII
   YGR282C_M9_misf_G3 => YGR282C_M9_misf_G4  (endoplasmic reticulum)

2281. YGR282C_M9_Survaliancecplx formation of misfoled protein_Yos9p_Hrd3p_Hrd1p_Usa1p_Der1p
   YGR282C_M9_misf_G4 => YGR282C_M9_misf_G5  (endoplasmic reticulum)

2282. YGR282C M9 cycle accumulation
   YGR282C_M9_misf => YGR282C_M9_misf2  (endoplasmic reticulum)

2283. YGR282C M9 cycle accumulation sec acc kar2p complex
   80 H2O + 80 ATP + YGR282C_M9_misf2 => 80 H+ + 80 phosphate + 80 ADP + YGR282C_M9_misfolding_acc  (endoplasmic reticulum)

2284. YGR289C_ERNG_NG_OSTC_complex ER N-glycosylation
   Glucose(3)Mannose(9)GlucoseNAc(2)-PP-dolichol + YGR289C => dolichyl phosphate + YGR289C_G3M9  (endoplasmic reticulum)

2285. YGR289C_ERNG_FLI_NG_Cwh41p_complex ER Glycan trimming I
   H2O + YGR289C_G3M9 => D-glucose + YGR289C_G2M9  (endoplasmic reticulum)

2286. YGR289C_ERNG_FLII_NG_Rot2p_complex ER Glycan trimming II
   H2O + YGR289C_G2M9 => D-glucose + YGR289C_G1M9  (endoplasmic reticulum)

2287. YGR289C_ERNG_FLIII_NG_Rot2p_complex ER Glycan trimming III
   H2O + YGR289C_G1M9 => D-glucose + YGR289C_M9  (endoplasmic reticulum)

2288. YGR289C_ERNG_FLIV_NG_Mns1p_complex ER demanosylation I
   H2O + YGR289C_M9 => D-mannose + YGR289C_M8  (endoplasmic reticulum)

2289. YGR289C_M8_COPII_TransM_ERGL1B_sec_Sec12p_Sar1p_Sec23p_Sec24p_Bet1p_Bos1p_complex Pre budding complex forming for soluble proteins
   H2O + GTP + YGR289C_M8 => H+ + phosphate + GDP + YGR289C_M8_COP_coated  (endoplasmic reticulum)

2290. YGR289C M9 ERAD misfold sec Kar2p complex
   15 H2O + 15 ATP + YGR289C_M9 => 15 H+ + 15 phosphate + 15 ADP + YGR289C_M9_misf  (endoplasmic reticulum)

2291. YGR289C M9 ERAD2B
   YGR289C_M9_misf => YGR289C_M9_misf_G1  (endoplasmic reticulum)

2292. YGR289C_M9_ER demanosylation_s_ERAD3A_sec_Mns1p_complex
   H2O + YGR289C_M9_misf_G1 => D-mannose + YGR289C_M9_misf_G2  (endoplasmic reticulum)

2293. YGR289C_M9_ERNG_FL_NG_Htm1p_Pdi1P complex ER demanosylation
   H2O + YGR289C_M9_misf_G2 => D-mannose + YGR289C_M9_misf_G3  (endoplasmic reticulum)

2294. YGR289C M9 GPImisfoldII
   YGR289C_M9_misf_G3 => YGR289C_M9_misf_G4  (endoplasmic reticulum)

2295. YGR289C_M9_Survaliancecplx formation of misfoled protein_Yos9p_Hrd3p_Hrd1p_Usa1p_Der1p
   YGR289C_M9_misf_G4 => YGR289C_M9_misf_G5  (endoplasmic reticulum)

2296. YGR289C M9 cycle accumulation
   YGR289C_M9_misf => YGR289C_M9_misf2  (endoplasmic reticulum)

2297. YGR289C M9 cycle accumulation sec acc kar2p complex
   150 H2O + 150 ATP + YGR289C_M9_misf2 => 150 H+ + 150 phosphate + 150 ADP + YGR289C_M9_misfolding_acc  (endoplasmic reticulum)

2298. YHL003C_ERNG_NG_OSTC_complex ER N-glycosylation
   Glucose(3)Mannose(9)GlucoseNAc(2)-PP-dolichol + YHL003C => dolichyl phosphate + YHL003C_G3M9  (endoplasmic reticulum)

2299. YHL003C_ERNG_FLI_NG_Cwh41p_complex ER Glycan trimming I
   H2O + YHL003C_G3M9 => D-glucose + YHL003C_G2M9  (endoplasmic reticulum)

2300. YHL003C_ERNG_FLII_NG_Rot2p_complex ER Glycan trimming II
   H2O + YHL003C_G2M9 => D-glucose + YHL003C_G1M9  (endoplasmic reticulum)

2301. YHL003C_ERNG_FLIII_NG_Rot2p_complex ER Glycan trimming III
   H2O + YHL003C_G1M9 => D-glucose + YHL003C_M9  (endoplasmic reticulum)

2302. YHL003C_ERNG_FLIV_NG_Mns1p_complex ER demanosylation I
   H2O + YHL003C_M9 => D-mannose + YHL003C_M8  (endoplasmic reticulum)

2303. YHL003C_M8_COPII_TransM_ERGL1B_sec_Sec12p_Sar1p_Sec23p_Sec24p_Bet1p_Bos1p_complex Pre budding complex forming for soluble proteins
   H2O + GTP + YHL003C_M8 => H+ + phosphate + GDP + YHL003C_M8_COP_coated  (endoplasmic reticulum)

2304. YHL003C M9 ERAD misfold sec Kar2p complex
   10 H2O + 10 ATP + YHL003C_M9 => 10 H+ + 10 phosphate + 10 ADP + YHL003C_M9_misf  (endoplasmic reticulum)

2305. YHL003C M9 ERAD2B
   YHL003C_M9_misf => YHL003C_M9_misf_G1  (endoplasmic reticulum)

2306. YHL003C_M9_ER demanosylation_s_ERAD3A_sec_Mns1p_complex
   H2O + YHL003C_M9_misf_G1 => D-mannose + YHL003C_M9_misf_G2  (endoplasmic reticulum)

2307. YHL003C_M9_ERNG_FL_NG_Htm1p_Pdi1P complex ER demanosylation
   H2O + YHL003C_M9_misf_G2 => D-mannose + YHL003C_M9_misf_G3  (endoplasmic reticulum)

2308. YHL003C M9 GPImisfoldII
   YHL003C_M9_misf_G3 => YHL003C_M9_misf_G4  (endoplasmic reticulum)

2309. YHL003C M9 sec Cue1p Ubc6p Ubc7p Hrd1p Hrd3p Der1p complex
   YHL003C_M9_misf_G4 => YHL003C_M9_misf_G5  (endoplasmic reticulum)

2310. YHL003C M9 ERADM2 sec Cue1p Ubc6p Ubc7p Doa10p complex
   YHL003C_M9_misf_G4 => YHL003C_M9_misf_G5  (endoplasmic reticulum)

2311. YHL003C M9 cycle accumulation
   YHL003C_M9_misf => YHL003C_M9_misf2  (endoplasmic reticulum)

2312. YHL003C M9 cycle accumulation sec acc kar2p complex
   100 H2O + 100 ATP + YHL003C_M9_misf2 => 100 H+ + 100 phosphate + 100 ADP + YHL003C_M9_misfolding_acc  (endoplasmic reticulum)

2313. YHR079C_ERNG_NG_OSTC_complex ER N-glycosylation
   4 Glucose(3)Mannose(9)GlucoseNAc(2)-PP-dolichol + YHR079C => 4 dolichyl phosphate + YHR079C_G3M9  (endoplasmic reticulum)

2314. YHR079C_ERNG_FLI_NG_Cwh41p_complex ER Glycan trimming I
   4 H2O + YHR079C_G3M9 => 4 D-glucose + YHR079C_G2M9  (endoplasmic reticulum)

2315. YHR079C_ERNG_FLII_NG_Rot2p_complex ER Glycan trimming II
   4 H2O + YHR079C_G2M9 => 4 D-glucose + YHR079C_G1M9  (endoplasmic reticulum)

2316. YHR079C_ERNG_FLIII_NG_Rot2p_complex ER Glycan trimming III
   4 H2O + YHR079C_G1M9 => 4 D-glucose + YHR079C_M9  (endoplasmic reticulum)

2317. YHR079C_ERNG_FLIV_NG_Mns1p_complex ER demanosylation I
   4 H2O + YHR079C_M9 => 4 D-mannose + YHR079C_M8  (endoplasmic reticulum)

2318. YHR079C_M8_COPII_TransM_ERGL1B_sec_Sec12p_Sar1p_Sec23p_Sec24p_Bet1p_Bos1p_complex Pre budding complex forming for soluble proteins
   H2O + GTP + YHR079C_M8 => H+ + phosphate + GDP + YHR079C_M8_COP_coated  (endoplasmic reticulum)

2319. YHR079C M9 ERAD misfold sec Kar2p complex
   28 H2O + 28 ATP + YHR079C_M9 => 28 H+ + 28 phosphate + 28 ADP + YHR079C_M9_misf  (endoplasmic reticulum)

2320. YHR079C M9 ERAD2B
   YHR079C_M9_misf => YHR079C_M9_misf_G1  (endoplasmic reticulum)

2321. YHR079C_M9_ER demanosylation_s_ERAD3A_sec_Mns1p_complex
   4 H2O + YHR079C_M9_misf_G1 => 4 D-mannose + YHR079C_M9_misf_G2  (endoplasmic reticulum)

2322. YHR079C_M9_ERNG_FL_NG_Htm1p_Pdi1P complex ER demanosylation
   4 H2O + YHR079C_M9_misf_G2 => 4 D-mannose + YHR079C_M9_misf_G3  (endoplasmic reticulum)

2323. YHR079C M9 GPImisfoldII
   YHR079C_M9_misf_G3 => YHR079C_M9_misf_G4  (endoplasmic reticulum)

2324. YHR079C M9 sec Cue1p Ubc6p Ubc7p Hrd1p Hrd3p Der1p complex
   YHR079C_M9_misf_G4 => YHR079C_M9_misf_G5  (endoplasmic reticulum)

2325. YHR079C M9 ERADM2 sec Cue1p Ubc6p Ubc7p Doa10p complex
   YHR079C_M9_misf_G4 => YHR079C_M9_misf_G5  (endoplasmic reticulum)

2326. YHR079C M9 cycle accumulation
   YHR079C_M9_misf => YHR079C_M9_misf2  (endoplasmic reticulum)

2327. YHR079C M9 cycle accumulation sec acc kar2p complex
   280 H2O + 280 ATP + YHR079C_M9_misf2 => 280 H+ + 280 phosphate + 280 ADP + YHR079C_M9_misfolding_acc  (endoplasmic reticulum)

2328. YHR092C_ERNG_NG_OSTC_complex ER N-glycosylation
   Glucose(3)Mannose(9)GlucoseNAc(2)-PP-dolichol + YHR092C => dolichyl phosphate + YHR092C_G3M9  (endoplasmic reticulum)

2329. YHR092C_ERNG_FLI_NG_Cwh41p_complex ER Glycan trimming I
   H2O + YHR092C_G3M9 => D-glucose + YHR092C_G2M9  (endoplasmic reticulum)

2330. YHR092C_ERNG_FLII_NG_Rot2p_complex ER Glycan trimming II
   H2O + YHR092C_G2M9 => D-glucose + YHR092C_G1M9  (endoplasmic reticulum)

2331. YHR092C_ERNG_FLIII_NG_Rot2p_complex ER Glycan trimming III
   H2O + YHR092C_G1M9 => D-glucose + YHR092C_M9  (endoplasmic reticulum)

2332. YHR092C_ERNG_FLIV_NG_Mns1p_complex ER demanosylation I
   H2O + YHR092C_M9 => D-mannose + YHR092C_M8  (endoplasmic reticulum)

2333. YHR092C_M8_COPII_TransM_ERGL1B_sec_Sec12p_Sar1p_Sec23p_Sec24p_Bet1p_Bos1p_complex Pre budding complex forming for soluble proteins
   H2O + GTP + YHR092C_M8 => H+ + phosphate + GDP + YHR092C_M8_COP_coated  (endoplasmic reticulum)

2334. YHR092C M9 ERAD misfold sec Kar2p complex
   14 H2O + 14 ATP + YHR092C_M9 => 14 H+ + 14 phosphate + 14 ADP + YHR092C_M9_misf  (endoplasmic reticulum)

2335. YHR092C M9 ERAD2B
   YHR092C_M9_misf => YHR092C_M9_misf_G1  (endoplasmic reticulum)

2336. YHR092C_M9_ER demanosylation_s_ERAD3A_sec_Mns1p_complex
   H2O + YHR092C_M9_misf_G1 => D-mannose + YHR092C_M9_misf_G2  (endoplasmic reticulum)

2337. YHR092C_M9_ERNG_FL_NG_Htm1p_Pdi1P complex ER demanosylation
   H2O + YHR092C_M9_misf_G2 => D-mannose + YHR092C_M9_misf_G3  (endoplasmic reticulum)

2338. YHR092C M9 GPImisfoldII
   YHR092C_M9_misf_G3 => YHR092C_M9_misf_G4  (endoplasmic reticulum)

2339. YHR092C_M9_Survaliancecplx formation of misfoled protein_Yos9p_Hrd3p_Hrd1p_Usa1p_Der1p
   YHR092C_M9_misf_G4 => YHR092C_M9_misf_G5  (endoplasmic reticulum)

2340. YHR092C M9 cycle accumulation
   YHR092C_M9_misf => YHR092C_M9_misf2  (endoplasmic reticulum)

2341. YHR092C M9 cycle accumulation sec acc kar2p complex
   140 H2O + 140 ATP + YHR092C_M9_misf2 => 140 H+ + 140 phosphate + 140 ADP + YHR092C_M9_misfolding_acc  (endoplasmic reticulum)

2342. GPI-anchor assembly, step 5
   6-(alpha-D-glucosaminyl)-O-acyl-1-phosphatidyl-1D-myo-inositol + dolichyl D-mannosyl phosphate => dolichyl phosphate + 6-O-(alpha-D-mannosyl-(1-4)-alpha-D-glucosaminyl)-O-acyl-1-phosphatidyl-1D-myo-inositol  (endoplasmic reticulum)
   Genes: PBN1 and GPI14 and ARV1

2343. GPI-anchor assembly, step 7
   dolichyl D-mannosyl phosphate + 6-O-{2-O-((2-aminoethyl)phosphoryl)-alpha-D-mannosyl-(1-4)-alpha-D-glucosaminyl}-O-acyl-1-phosphatidyl-1D-myo-inositol => dolichyl phosphate + 6-O-{alpha-D-mannosyl-(1-6)-2-O-((2-aminoethyl)phosphoryl)-alpha-D-mannosyl-(1-4)-alpha-D-glucosaminyl}-O-acyl-1-phosphatidyl-1D-myo-inositol  (endoplasmic reticulum)
   Genes: GPI18

2344. GPI-anchor assembly, step 8
   dolichyl D-mannosyl phosphate + 6-O-{alpha-D-mannosyl-(1-6)-2-O-((2-aminoethyl)phosphoryl)-alpha-D-mannosyl-(1-4)-alpha-D-glucosaminyl}-O-acyl-1-phosphatidyl-1D-myo-inositol => dolichyl phosphate + 6-O-{alpha-D-mannosyl-(1-2)-alpha-D-mannosyl-(1-6)-2-O-((2-aminoethyl)phosphoryl)-alpha-D-mannosyl-(1-4)-alpha-D-glucosaminyl}-O-acyl-1-phosphatidyl-1D-myo-inositol  (endoplasmic reticulum)
   Genes: GPI10

2345. GPI-anchor assembly, step 9
   dolichyl D-mannosyl phosphate + 6-O-{alpha-D-mannosyl-(1-2)-alpha-D-mannosyl-(1-6)-2-O-((2-aminoethyl)phosphoryl)-alpha-D-mannosyl-(1-4)-alpha-D-glucosaminyl}-O-acyl-1-phosphatidyl-1D-myo-inositol => dolichyl phosphate + 6-O-alpha-D-mannosyl-(1-2)-{alpha-D-mannosyl-(1-2)-alpha-D-mannosyl-(1-6)-2-O-((2-aminoethyl)phosphoryl)-alpha-D-mannosyl-(1-4)-alpha-D-glucosaminyl}-O-acyl-1-phosphatidyl-1D-myo-inositol  (endoplasmic reticulum)
   Genes: SMP3

2346. YJL137C_OG_EROG_Pmt2p_Pmt5p_Pmt1p_Pmt6p_Pmt4p_Pmt3p_complex ER O-glycosylation
   3 dolichyl D-mannosyl phosphate + YJL137C => 3 dolichyl phosphate + YJL137C_OG_M1  (endoplasmic reticulum)

2347. YJL137C OG M1 ERAD misfold sec Kar2p complex
   10 H2O + 10 ATP + YJL137C_OG_M1 => 10 H+ + 10 phosphate + 10 ADP + YJL137C_OG_M1_misf  (endoplasmic reticulum)

2348. YJL137C OG M1 ERAD2B
   YJL137C_OG_M1_misf => YJL137C_OG_M1_misf_G1  (endoplasmic reticulum)

2349. YJL137C_OG_M1_ER no real function3
   YJL137C_OG_M1_misf_G1 => YJL137C_OG_M1_misf_G2  (endoplasmic reticulum)

2350. YJL137C_OG_M1_ER no real function4
   YJL137C_OG_M1_misf_G2 => YJL137C_OG_M1_misf_G3  (endoplasmic reticulum)

2351. YJL137C OG M1 GPImisfoldII
   YJL137C_OG_M1_misf_G3 => YJL137C_OG_M1_misf_G4  (endoplasmic reticulum)

2352. YJL137C_OG_M1_Survaliancecplx formation of misfoled protein_Yos9p_Hrd3p_Hrd1p_Usa1p_Der1p
   YJL137C_OG_M1_misf_G4 => YJL137C_OG_M1_misf_G5  (endoplasmic reticulum)

2353. YJL137C OG M1 cycle accumulation
   YJL137C_OG_M1_misf => YJL137C_OG_M1_misf2  (endoplasmic reticulum)

2354. YJL137C OG M1 cycle accumulation sec acc kar2p complex
   100 H2O + 100 ATP + YJL137C_OG_M1_misf2 => 100 H+ + 100 phosphate + 100 ADP + YJL137C_OG_M1_misfolding_acc  (endoplasmic reticulum)

2355. YJL137C_OG_M1_s_COPII_normal_ERGL1A_sec_Sec12p_Sar1p_Sec23p_Sec24p_Erv29p_Bet1p_Bos1p_complex Pre budding complex forming for soluble proteins
   H2O + GTP + YJL137C_OG_M1 => H+ + phosphate + GDP + YJL137C_OG_M1_COP_coated  (endoplasmic reticulum)

2356. YKR058W_OG_EROG_Pmt2p_Pmt5p_Pmt1p_Pmt6p_Pmt4p_Pmt3p_complex ER O-glycosylation
   2 dolichyl D-mannosyl phosphate + YKR058W => 2 dolichyl phosphate + YKR058W_OG_M1  (endoplasmic reticulum)

2357. YKR058W OG M1 ERAD misfold sec Kar2p complex
   15 H2O + 15 ATP + YKR058W_OG_M1 => 15 H+ + 15 phosphate + 15 ADP + YKR058W_OG_M1_misf  (endoplasmic reticulum)

2358. YKR058W OG M1 ERAD2B
   YKR058W_OG_M1_misf => YKR058W_OG_M1_misf_G1  (endoplasmic reticulum)

2359. YKR058W_OG_M1_ER no real function3
   YKR058W_OG_M1_misf_G1 => YKR058W_OG_M1_misf_G2  (endoplasmic reticulum)

2360. YKR058W_OG_M1_ER no real function4
   YKR058W_OG_M1_misf_G2 => YKR058W_OG_M1_misf_G3  (endoplasmic reticulum)

2361. YKR058W OG M1 GPImisfoldII
   YKR058W_OG_M1_misf_G3 => YKR058W_OG_M1_misf_G4  (endoplasmic reticulum)

2362. YKR058W_OG_M1_Survaliancecplx formation of misfoled protein_Yos9p_Hrd3p_Hrd1p_Usa1p_Der1p
   YKR058W_OG_M1_misf_G4 => YKR058W_OG_M1_misf_G5  (endoplasmic reticulum)

2363. YKR058W OG M1 cycle accumulation
   YKR058W_OG_M1_misf => YKR058W_OG_M1_misf2  (endoplasmic reticulum)

2364. YKR058W OG M1 cycle accumulation sec acc kar2p complex
   150 H2O + 150 ATP + YKR058W_OG_M1_misf2 => 150 H+ + 150 phosphate + 150 ADP + YKR058W_OG_M1_misfolding_acc  (endoplasmic reticulum)

2365. YKR058W_OG_M1_s_COPII_normal_ERGL1A_sec_Sec12p_Sar1p_Sec23p_Sec24p_Erv29p_Bet1p_Bos1p_complex Pre budding complex forming for soluble proteins
   H2O + GTP + YKR058W_OG_M1 => H+ + phosphate + GDP + YKR058W_OG_M1_COP_coated  (endoplasmic reticulum)

2366. B4GALT1_DSB_OG_EROG_Pmt2p_Pmt5p_Pmt1p_Pmt6p_Pmt4p_Pmt3p_complex ER O-glycosylation
   dolichyl D-mannosyl phosphate + B4GALT1_DSB => dolichyl phosphate + B4GALT1_DSB_OG_M1  (endoplasmic reticulum)

2367. B4GALT1_DSB_OG_M1_ERNG_NG_OSTC_complex ER N-glycosylation
   Glucose(3)Mannose(9)GlucoseNAc(2)-PP-dolichol + B4GALT1_DSB_OG_M1 => dolichyl phosphate + B4GALT1_DSB_OG_M1_G3M9  (endoplasmic reticulum)

2368. B4GALT1_DSB_OG_M1_ERNG_FLI_NG_Cwh41p_complex ER Glycan trimming I
   H2O + B4GALT1_DSB_OG_M1_G3M9 => D-glucose + B4GALT1_DSB_OG_M1_G2M9  (endoplasmic reticulum)

2369. B4GALT1_DSB_OG_M1_ERNG_FLII_NG_Rot2p_complex ER Glycan trimming II
   H2O + B4GALT1_DSB_OG_M1_G2M9 => D-glucose + B4GALT1_DSB_OG_M1_G1M9  (endoplasmic reticulum)

2370. B4GALT1_DSB_OG_M1_ERNG_FLIII_NG_Rot2p_complex ER Glycan trimming III
   H2O + B4GALT1_DSB_OG_M1_G1M9 => D-glucose + B4GALT1_DSB_OG_M1_M9  (endoplasmic reticulum)

2371. B4GALT1_DSB_OG_M1_ERNG_FLIV_NG_Mns1p_complex ER demanosylation I
   H2O + B4GALT1_DSB_OG_M1_M9 => D-mannose + B4GALT1_DSB_OG_M1_M8  (endoplasmic reticulum)

2372. B4GALT1_DSB_OG_M1_M8_COPII_TransM_ERGL1B_sec_Sec12p_Sar1p_Sec23p_Sec24p_Bet1p_Bos1p_complex Pre budding complex forming for soluble proteins
   H2O + GTP + B4GALT1_DSB_OG_M1_M8 => H+ + phosphate + GDP + B4GALT1_DSB_OG_M1_M8_COP_coated  (endoplasmic reticulum)

2373. B4GALT1 DSB OG M1 M9 ERAD misfold sec Kar2p complex
   10 H2O + 10 ATP + B4GALT1_DSB_OG_M1_M9 => 10 H+ + 10 phosphate + 10 ADP + B4GALT1_DSB_OG_M1_M9_misf  (endoplasmic reticulum)

2374. B4GALT1 DSB OG M1 M9 ERAD2A sec Pdi1p complex
   4 glutathione + B4GALT1_DSB_OG_M1_M9_misf => 4 H+ + 2 glutathione disulfide + B4GALT1_DSB_OG_M1_M9_misf_G1  (endoplasmic reticulum)

2375. B4GALT1_DSB_OG_M1_M9_ER demanosylation_s_ERAD3A_sec_Mns1p_complex
   H2O + B4GALT1_DSB_OG_M1_M9_misf_G1 => D-mannose + B4GALT1_DSB_OG_M1_M9_misf_G2  (endoplasmic reticulum)

2376. B4GALT1_DSB_OG_M1_M9_ERNG_FL_NG_Htm1p_Pdi1P complex ER demanosylation
   H2O + B4GALT1_DSB_OG_M1_M9_misf_G2 => D-mannose + B4GALT1_DSB_OG_M1_M9_misf_G3  (endoplasmic reticulum)

2377. B4GALT1 DSB OG M1 M9 GPImisfoldII
   B4GALT1_DSB_OG_M1_M9_misf_G3 => B4GALT1_DSB_OG_M1_M9_misf_G4  (endoplasmic reticulum)

2378. B4GALT1_DSB_OG_M1_M9_Survaliancecplx formation of misfoled protein_Yos9p_Hrd3p_Hrd1p_Usa1p_Der1p
   B4GALT1_DSB_OG_M1_M9_misf_G4 => B4GALT1_DSB_OG_M1_M9_misf_G5  (endoplasmic reticulum)

2379. B4GALT1 DSB OG M1 M9 cycle accumulation sec pdi1p ero1p complex
   20 oxygen + 40 glutathione + B4GALT1_DSB_OG_M1_M9_misf => 20 glutathione disulfide + 20 hydrogen peroxide + B4GALT1_DSB_OG_M1_M9_misf2  (endoplasmic reticulum)

2380. B4GALT1 DSB OG M1 M9 cycle accumulation sec acc kar2p complex
   100 H2O + 100 ATP + B4GALT1_DSB_OG_M1_M9_misf2 => 100 H+ + 100 phosphate + 100 ADP + B4GALT1_DSB_OG_M1_M9_misfolding_acc  (endoplasmic reticulum)

2381. MDS1_OG_EROG_Pmt2p_Pmt5p_Pmt1p_Pmt6p_Pmt4p_Pmt3p_complex ER O-glycosylation
   4 dolichyl D-mannosyl phosphate + MDS1 => 4 dolichyl phosphate + MDS1_OG_M1  (endoplasmic reticulum)

2382. MDS1_OG_M1_ERNG_NG_OSTC_complex ER N-glycosylation
   2 Glucose(3)Mannose(9)GlucoseNAc(2)-PP-dolichol + MDS1_OG_M1 => 2 dolichyl phosphate + MDS1_OG_M1_G3M9  (endoplasmic reticulum)

2383. MDS1_OG_M1_ERNG_FLI_NG_Cwh41p_complex ER Glycan trimming I
   2 H2O + MDS1_OG_M1_G3M9 => 2 D-glucose + MDS1_OG_M1_G2M9  (endoplasmic reticulum)

2384. MDS1_OG_M1_ERNG_FLII_NG_Rot2p_complex ER Glycan trimming II
   2 H2O + MDS1_OG_M1_G2M9 => 2 D-glucose + MDS1_OG_M1_G1M9  (endoplasmic reticulum)

2385. MDS1_OG_M1_ERNG_FLIII_NG_Rot2p_complex ER Glycan trimming III
   2 H2O + MDS1_OG_M1_G1M9 => 2 D-glucose + MDS1_OG_M1_M9  (endoplasmic reticulum)

2386. MDS1_OG_M1_ERNG_FLIV_NG_Mns1p_complex ER demanosylation I
   2 H2O + MDS1_OG_M1_M9 => 2 D-mannose + MDS1_OG_M1_M8  (endoplasmic reticulum)

2387. MDS1_OG_M1_M8_s_COPII_normal_ERGL1A_sec_Sec12p_Sar1p_Sec23p_Sec24p_Erv29p_Bet1p_Bos1p_complex Pre budding complex forming for soluble proteins
   H2O + GTP + MDS1_OG_M1_M8 => H+ + phosphate + GDP + MDS1_OG_M1_M8_COP_coated  (endoplasmic reticulum)

2388. MDS1 OG M1 M9 ERAD misfold sec Kar2p complex
   13 H2O + 13 ATP + MDS1_OG_M1_M9 => 13 H+ + 13 phosphate + 13 ADP + MDS1_OG_M1_M9_misf  (endoplasmic reticulum)

2389. MDS1 OG M1 M9 ERAD2B
   MDS1_OG_M1_M9_misf => MDS1_OG_M1_M9_misf_G1  (endoplasmic reticulum)

2390. MDS1_OG_M1_M9_ER demanosylation_s_ERAD3A_sec_Mns1p_complex
   2 H2O + MDS1_OG_M1_M9_misf_G1 => 2 D-mannose + MDS1_OG_M1_M9_misf_G2  (endoplasmic reticulum)

2391. MDS1_OG_M1_M9_ERNG_FL_NG_Htm1p_Pdi1P complex ER demanosylation
   2 H2O + MDS1_OG_M1_M9_misf_G2 => 2 D-mannose + MDS1_OG_M1_M9_misf_G3  (endoplasmic reticulum)

2392. MDS1 OG M1 M9 GPImisfoldII
   MDS1_OG_M1_M9_misf_G3 => MDS1_OG_M1_M9_misf_G4  (endoplasmic reticulum)

2393. MDS1_OG_M1_M9_Survaliancecplx formation of misfoled protein_Yos9p_Hrd3p_Hrd1p_Usa1p_Der1p
   MDS1_OG_M1_M9_misf_G4 => MDS1_OG_M1_M9_misf_G5  (endoplasmic reticulum)

2394. MDS1 OG M1 M9 cycle accumulation
   MDS1_OG_M1_M9_misf => MDS1_OG_M1_M9_misf2  (endoplasmic reticulum)

2395. MDS1 OG M1 M9 cycle accumulation sec acc kar2p complex
   130 H2O + 130 ATP + MDS1_OG_M1_M9_misf2 => 130 H+ + 130 phosphate + 130 ADP + MDS1_OG_M1_M9_misfolding_acc  (endoplasmic reticulum)

2396. ManII_OG_EROG_Pmt2p_Pmt5p_Pmt1p_Pmt6p_Pmt4p_Pmt3p_complex ER O-glycosylation
   dolichyl D-mannosyl phosphate + ManII => dolichyl phosphate + ManII_OG_M1  (endoplasmic reticulum)

2397. ManII_OG_M1_ERNG_NG_OSTC_complex ER N-glycosylation
   Glucose(3)Mannose(9)GlucoseNAc(2)-PP-dolichol + ManII_OG_M1 => dolichyl phosphate + ManII_OG_M1_G3M9  (endoplasmic reticulum)

2398. ManII_OG_M1_ERNG_FLI_NG_Cwh41p_complex ER Glycan trimming I
   H2O + ManII_OG_M1_G3M9 => D-glucose + ManII_OG_M1_G2M9  (endoplasmic reticulum)

2399. ManII_OG_M1_ERNG_FLII_NG_Rot2p_complex ER Glycan trimming II
   H2O + ManII_OG_M1_G2M9 => D-glucose + ManII_OG_M1_G1M9  (endoplasmic reticulum)

2400. ManII_OG_M1_ERNG_FLIII_NG_Rot2p_complex ER Glycan trimming III
   H2O + ManII_OG_M1_G1M9 => D-glucose + ManII_OG_M1_M9  (endoplasmic reticulum)

2401. ManII_OG_M1_ERNG_FLIV_NG_Mns1p_complex ER demanosylation I
   H2O + ManII_OG_M1_M9 => D-mannose + ManII_OG_M1_M8  (endoplasmic reticulum)

2402. ManII_OG_M1_M8_COPII_TransM_ERGL1B_sec_Sec12p_Sar1p_Sec23p_Sec24p_Bet1p_Bos1p_complex Pre budding complex forming for soluble proteins
   H2O + GTP + ManII_OG_M1_M8 => H+ + phosphate + GDP + ManII_OG_M1_M8_COP_coated  (endoplasmic reticulum)

2403. ManII OG M1 M9 ERAD misfold sec Kar2p complex
   28 H2O + 28 ATP + ManII_OG_M1_M9 => 28 H+ + 28 phosphate + 28 ADP + ManII_OG_M1_M9_misf  (endoplasmic reticulum)

2404. ManII OG M1 M9 ERAD2B
   ManII_OG_M1_M9_misf => ManII_OG_M1_M9_misf_G1  (endoplasmic reticulum)

2405. ManII_OG_M1_M9_ER demanosylation_s_ERAD3A_sec_Mns1p_complex
   H2O + ManII_OG_M1_M9_misf_G1 => D-mannose + ManII_OG_M1_M9_misf_G2  (endoplasmic reticulum)

2406. ManII_OG_M1_M9_ERNG_FL_NG_Htm1p_Pdi1P complex ER demanosylation
   H2O + ManII_OG_M1_M9_misf_G2 => D-mannose + ManII_OG_M1_M9_misf_G3  (endoplasmic reticulum)

2407. ManII OG M1 M9 GPImisfoldII
   ManII_OG_M1_M9_misf_G3 => ManII_OG_M1_M9_misf_G4  (endoplasmic reticulum)

2408. ManII_OG_M1_M9_Survaliancecplx formation of misfoled protein_Yos9p_Hrd3p_Hrd1p_Usa1p_Der1p
   ManII_OG_M1_M9_misf_G4 => ManII_OG_M1_M9_misf_G5  (endoplasmic reticulum)

2409. ManII OG M1 M9 cycle accumulation
   ManII_OG_M1_M9_misf => ManII_OG_M1_M9_misf2  (endoplasmic reticulum)

2410. ManII OG M1 M9 cycle accumulation sec acc kar2p complex
   280 H2O + 280 ATP + ManII_OG_M1_M9_misf2 => 280 H+ + 280 phosphate + 280 ADP + ManII_OG_M1_M9_misfolding_acc  (endoplasmic reticulum)

2411. dummyER_DSB_GPI_G6_OG_EROG_Pmt2p_Pmt5p_Pmt1p_Pmt6p_Pmt4p_Pmt3p_complex ER O-glycosylation
   0.0897919 dolichyl D-mannosyl phosphate + dummyER_DSB_GPI_G6 => 0.0897919 dolichyl phosphate + dummyER_DSB_GPI_G6_OG_M1  (endoplasmic reticulum)

2412. dummyER_DSB_GPI_G6_OG_M1_ERNG_NG_OSTC_complex ER N-glycosylation
   0.195553 Glucose(3)Mannose(9)GlucoseNAc(2)-PP-dolichol + dummyER_DSB_GPI_G6_OG_M1 => 0.195553 dolichyl phosphate + dummyER_DSB_GPI_G6_OG_M1_G3M9  (endoplasmic reticulum)

2413. dummyER_DSB_GPI_G6_OG_M1_ERNG_FLI_NG_Cwh41p_complex ER Glycan trimming I
   0.195553 H2O + dummyER_DSB_GPI_G6_OG_M1_G3M9 => 0.195553 D-glucose + dummyER_DSB_GPI_G6_OG_M1_G2M9  (endoplasmic reticulum)

2414. dummyER_DSB_GPI_G6_OG_M1_ERNG_FLII_NG_Rot2p_complex ER Glycan trimming II
   0.195553 H2O + dummyER_DSB_GPI_G6_OG_M1_G2M9 => 0.195553 D-glucose + dummyER_DSB_GPI_G6_OG_M1_G1M9  (endoplasmic reticulum)

2415. dummyER_DSB_GPI_G6_OG_M1_ERNG_FLIII_NG_Rot2p_complex ER Glycan trimming III
   0.195553 H2O + dummyER_DSB_GPI_G6_OG_M1_G1M9 => 0.195553 D-glucose + dummyER_DSB_GPI_G6_OG_M1_M9  (endoplasmic reticulum)

2416. dummyER_DSB_GPI_G6_OG_M1_ERNG_FLIV_NG_Mns1p_complex ER demanosylation I
   0.195553 H2O + dummyER_DSB_GPI_G6_OG_M1_M9 => 0.195553 D-mannose + dummyER_DSB_GPI_G6_OG_M1_M8  (endoplasmic reticulum)

2417. dummyER_DSB_GPI_G6_OG_M1_M8_COPII_GPI_ERGL1C_sec_Sec12p_Sar1p_Sec23p_Sec24p_Emp24p_Erp1p_Erp2p_Erv25p_Bos1p_Bet1p_complex Pre budding complex forming for GPI-anchored proteins
   H2O + GTP + dummyER_DSB_GPI_G6_OG_M1_M8 => H+ + phosphate + GDP + dummyER_DSB_GPI_G6_OG_M1_M8_GPI_G1_COP  (endoplasmic reticulum)

2418. dummyER DSB GPI G6 OG M1 M9 ERAD misfold sec Kar2p complex
   dummyER_DSB_GPI_G6_OG_M1_M9 => dummyER_DSB_GPI_G6_OG_M1_M9_misf  (endoplasmic reticulum)

2419. dummyER DSB GPI G6 OG M1 M9 ERAD2A sec Pdi1p complex
   0.140181 glutathione + dummyER_DSB_GPI_G6_OG_M1_M9_misf => 0.140181 H+ + 0.0700907 glutathione disulfide + dummyER_DSB_GPI_G6_OG_M1_M9_misf_G1  (endoplasmic reticulum)

2420. dummyER_DSB_GPI_G6_OG_M1_M9_ER demanosylation_s_ERAD3A_sec_Mns1p_complex
   0.195553 H2O + dummyER_DSB_GPI_G6_OG_M1_M9_misf_G1 => 0.195553 D-mannose + dummyER_DSB_GPI_G6_OG_M1_M9_misf_G2  (endoplasmic reticulum)

2421. dummyER_DSB_GPI_G6_OG_M1_M9_ERNG_FL_NG_Htm1p_Pdi1P complex ER demanosylation
   0.195553 H2O + dummyER_DSB_GPI_G6_OG_M1_M9_misf_G2 => 0.195553 D-mannose + dummyER_DSB_GPI_G6_OG_M1_M9_misf_G3  (endoplasmic reticulum)

2422. dummyER DSB GPI G6 OG M1 M9 GPImisfoldII
   0.0196886 H2O + dummyER_DSB_GPI_G6_OG_M1_M9_misf_G3 => 0.0196886 6-O-2-O-alpha-D-mannosyl-(1-2)-{alpha-D-mannosyl-2-O-((2-aminoethyl)phosphoryl)-(1-2)-alpha-D-mannosyl-(1-6)-2-O-((2-aminoethyl)phosphoryl)-alpha-D-mannosyl-(1-4)-alpha-D-glucosaminyl}-O-inositol-P-ceramide C (C26) + dummyER_DSB_GPI_G6_OG_M1_M9_misf_G4  (endoplasmic reticulum)

2423. YBR004C_GPI_GPI transfer using sugar and lipid dispatched from misfolded GPI protein_GPIR_complex
   YBR004C + 6-O-2-O-alpha-D-mannosyl-(1-2)-{alpha-D-mannosyl-2-O-((2-aminoethyl)phosphoryl)-(1-2)-alpha-D-mannosyl-(1-6)-2-O-((2-aminoethyl)phosphoryl)-alpha-D-mannosyl-(1-4)-alpha-D-glucosaminyl}-O-inositol-P-ceramide C (C26) => H2O + YBR004C_GPI_G6  (endoplasmic reticulum)

2424. YDR437W_GPI_GPI transfer using sugar and lipid dispatched from misfolded GPI protein_GPIR_complex
   6-O-2-O-alpha-D-mannosyl-(1-2)-{alpha-D-mannosyl-2-O-((2-aminoethyl)phosphoryl)-(1-2)-alpha-D-mannosyl-(1-6)-2-O-((2-aminoethyl)phosphoryl)-alpha-D-mannosyl-(1-4)-alpha-D-glucosaminyl}-O-inositol-P-ceramide C (C26) + YDR437W => H2O + YDR437W_GPI_G6  (endoplasmic reticulum)

2425. YDR437W GPI G6 ERAD misfold sec Kar2p complex
   4 H2O + 4 ATP + YDR437W_GPI_G6 => 4 H+ + 4 phosphate + 4 ADP + YDR437W_GPI_G6_misf  (endoplasmic reticulum)

2426. YDR437W GPI G6 ERAD2B
   YDR437W_GPI_G6_misf => YDR437W_GPI_G6_misf_G1  (endoplasmic reticulum)

2427. YDR437W_GPI_G6_ER no real function3
   YDR437W_GPI_G6_misf_G1 => YDR437W_GPI_G6_misf_G2  (endoplasmic reticulum)

2428. YDR437W_GPI_G6_ER no real function4
   YDR437W_GPI_G6_misf_G2 => YDR437W_GPI_G6_misf_G3  (endoplasmic reticulum)

2429. YDR437W GPI G6 GPImisfoldII
   H2O + YDR437W_GPI_G6_misf_G3 => 6-O-2-O-alpha-D-mannosyl-(1-2)-{alpha-D-mannosyl-2-O-((2-aminoethyl)phosphoryl)-(1-2)-alpha-D-mannosyl-(1-6)-2-O-((2-aminoethyl)phosphoryl)-alpha-D-mannosyl-(1-4)-alpha-D-glucosaminyl}-O-inositol-P-ceramide C (C26) + YDR437W_GPI_G6_misf_G4  (endoplasmic reticulum)

2430. YGL142C_GPI_GPI transfer using sugar and lipid dispatched from misfolded GPI protein_GPIR_complex
   6-O-2-O-alpha-D-mannosyl-(1-2)-{alpha-D-mannosyl-2-O-((2-aminoethyl)phosphoryl)-(1-2)-alpha-D-mannosyl-(1-6)-2-O-((2-aminoethyl)phosphoryl)-alpha-D-mannosyl-(1-4)-alpha-D-glucosaminyl}-O-inositol-P-ceramide C (C26) + YGL142C => H2O + YGL142C_GPI_G6  (endoplasmic reticulum)

2431. YGL142C GPI G6 ERAD misfold sec Kar2p complex
   15 H2O + 15 ATP + YGL142C_GPI_G6 => 15 H+ + 15 phosphate + 15 ADP + YGL142C_GPI_G6_misf  (endoplasmic reticulum)

2432. YGL142C GPI G6 ERAD2B
   YGL142C_GPI_G6_misf => YGL142C_GPI_G6_misf_G1  (endoplasmic reticulum)

2433. YGL142C_GPI_G6_ER no real function3
   YGL142C_GPI_G6_misf_G1 => YGL142C_GPI_G6_misf_G2  (endoplasmic reticulum)

2434. YGL142C_GPI_G6_ER no real function4
   YGL142C_GPI_G6_misf_G2 => YGL142C_GPI_G6_misf_G3  (endoplasmic reticulum)

2435. YGL142C GPI G6 GPImisfoldII
   H2O + YGL142C_GPI_G6_misf_G3 => 6-O-2-O-alpha-D-mannosyl-(1-2)-{alpha-D-mannosyl-2-O-((2-aminoethyl)phosphoryl)-(1-2)-alpha-D-mannosyl-(1-6)-2-O-((2-aminoethyl)phosphoryl)-alpha-D-mannosyl-(1-4)-alpha-D-glucosaminyl}-O-inositol-P-ceramide C (C26) + YGL142C_GPI_G6_misf_G4  (endoplasmic reticulum)

2436. YGR216C_GPI_GPI transfer using sugar and lipid dispatched from misfolded GPI protein_GPIR_complex
   6-O-2-O-alpha-D-mannosyl-(1-2)-{alpha-D-mannosyl-2-O-((2-aminoethyl)phosphoryl)-(1-2)-alpha-D-mannosyl-(1-6)-2-O-((2-aminoethyl)phosphoryl)-alpha-D-mannosyl-(1-4)-alpha-D-glucosaminyl}-O-inositol-P-ceramide C (C26) + YGR216C => H2O + YGR216C_GPI_G6  (endoplasmic reticulum)

2437. YGR216C GPI G6 ERAD misfold sec Kar2p complex
   15 H2O + 15 ATP + YGR216C_GPI_G6 => 15 H+ + 15 phosphate + 15 ADP + YGR216C_GPI_G6_misf  (endoplasmic reticulum)

2438. YGR216C GPI G6 ERAD2B
   YGR216C_GPI_G6_misf => YGR216C_GPI_G6_misf_G1  (endoplasmic reticulum)

2439. YGR216C_GPI_G6_ER no real function3
   YGR216C_GPI_G6_misf_G1 => YGR216C_GPI_G6_misf_G2  (endoplasmic reticulum)

2440. YGR216C_GPI_G6_ER no real function4
   YGR216C_GPI_G6_misf_G2 => YGR216C_GPI_G6_misf_G3  (endoplasmic reticulum)

2441. YGR216C GPI G6 GPImisfoldII
   H2O + YGR216C_GPI_G6_misf_G3 => 6-O-2-O-alpha-D-mannosyl-(1-2)-{alpha-D-mannosyl-2-O-((2-aminoethyl)phosphoryl)-(1-2)-alpha-D-mannosyl-(1-6)-2-O-((2-aminoethyl)phosphoryl)-alpha-D-mannosyl-(1-4)-alpha-D-glucosaminyl}-O-inositol-P-ceramide C (C26) + YGR216C_GPI_G6_misf_G4  (endoplasmic reticulum)

2442. YJL062W_GPI_GPI transfer using sugar and lipid dispatched from misfolded GPI protein_GPIR_complex
   6-O-2-O-alpha-D-mannosyl-(1-2)-{alpha-D-mannosyl-2-O-((2-aminoethyl)phosphoryl)-(1-2)-alpha-D-mannosyl-(1-6)-2-O-((2-aminoethyl)phosphoryl)-alpha-D-mannosyl-(1-4)-alpha-D-glucosaminyl}-O-inositol-P-ceramide C (C26) + YJL062W => H2O + YJL062W_GPI_G6  (endoplasmic reticulum)

2443. YJL062W_GPI_G6_ERNG_NG_OSTC_complex ER N-glycosylation
   4 Glucose(3)Mannose(9)GlucoseNAc(2)-PP-dolichol + YJL062W_GPI_G6 => 4 dolichyl phosphate + YJL062W_GPI_G6_G3M9  (endoplasmic reticulum)

2444. YJL062W_GPI_G6_ERNG_FLI_NG_Cwh41p_complex ER Glycan trimming I
   4 H2O + YJL062W_GPI_G6_G3M9 => 4 D-glucose + YJL062W_GPI_G6_G2M9  (endoplasmic reticulum)

2445. YJL062W_GPI_G6_ERNG_FLII_NG_Rot2p_complex ER Glycan trimming II
   4 H2O + YJL062W_GPI_G6_G2M9 => 4 D-glucose + YJL062W_GPI_G6_G1M9  (endoplasmic reticulum)

2446. YJL062W_GPI_G6_ERNG_FLIII_NG_Rot2p_complex ER Glycan trimming III
   4 H2O + YJL062W_GPI_G6_G1M9 => 4 D-glucose + YJL062W_GPI_G6_M9  (endoplasmic reticulum)

2447. YJL062W_GPI_G6_ERNG_FLIV_NG_Mns1p_complex ER demanosylation I
   4 H2O + YJL062W_GPI_G6_M9 => 4 D-mannose + YJL062W_GPI_G6_M8  (endoplasmic reticulum)

2448. YJL062W_GPI_G6_M8_COPII_GPI_ERGL1C_sec_Sec12p_Sar1p_Sec23p_Sec24p_Emp24p_Erp1p_Erp2p_Erv25p_Bos1p_Bet1p_complex Pre budding complex forming for GPI-anchored proteins
   H2O + GTP + YJL062W_GPI_G6_M8 => H+ + phosphate + GDP + YJL062W_GPI_G6_M8_GPI_G1_COP  (endoplasmic reticulum)

2449. YJL062W GPI G6 M9 ERAD misfold sec Kar2p complex
   21 H2O + 21 ATP + YJL062W_GPI_G6_M9 => 21 H+ + 21 phosphate + 21 ADP + YJL062W_GPI_G6_M9_misf  (endoplasmic reticulum)

2450. YJL062W GPI G6 M9 ERAD2B
   YJL062W_GPI_G6_M9_misf => YJL062W_GPI_G6_M9_misf_G1  (endoplasmic reticulum)

2451. YJL062W_GPI_G6_M9_ER demanosylation_s_ERAD3A_sec_Mns1p_complex
   4 H2O + YJL062W_GPI_G6_M9_misf_G1 => 4 D-mannose + YJL062W_GPI_G6_M9_misf_G2  (endoplasmic reticulum)

2452. YJL062W_GPI_G6_M9_ERNG_FL_NG_Htm1p_Pdi1P complex ER demanosylation
   4 H2O + YJL062W_GPI_G6_M9_misf_G2 => 4 D-mannose + YJL062W_GPI_G6_M9_misf_G3  (endoplasmic reticulum)

2453. YJL062W GPI G6 M9 GPImisfoldII
   H2O + YJL062W_GPI_G6_M9_misf_G3 => 6-O-2-O-alpha-D-mannosyl-(1-2)-{alpha-D-mannosyl-2-O-((2-aminoethyl)phosphoryl)-(1-2)-alpha-D-mannosyl-(1-6)-2-O-((2-aminoethyl)phosphoryl)-alpha-D-mannosyl-(1-4)-alpha-D-glucosaminyl}-O-inositol-P-ceramide C (C26) + YJL062W_GPI_G6_M9_misf_G4  (endoplasmic reticulum)

2454. YJL091C_GPI_GPI transfer using sugar and lipid dispatched from misfolded GPI protein_GPIR_complex
   6-O-2-O-alpha-D-mannosyl-(1-2)-{alpha-D-mannosyl-2-O-((2-aminoethyl)phosphoryl)-(1-2)-alpha-D-mannosyl-(1-6)-2-O-((2-aminoethyl)phosphoryl)-alpha-D-mannosyl-(1-4)-alpha-D-glucosaminyl}-O-inositol-P-ceramide C (C26) + YJL091C => H2O + YJL091C_GPI_G6  (endoplasmic reticulum)

2455. YJL091C GPI G6 ERAD misfold sec Kar2p complex
   12 H2O + 12 ATP + YJL091C_GPI_G6 => 12 H+ + 12 phosphate + 12 ADP + YJL091C_GPI_G6_misf  (endoplasmic reticulum)

2456. YJL091C GPI G6 ERAD2B
   YJL091C_GPI_G6_misf => YJL091C_GPI_G6_misf_G1  (endoplasmic reticulum)

2457. YJL091C_GPI_G6_ER no real function3
   YJL091C_GPI_G6_misf_G1 => YJL091C_GPI_G6_misf_G2  (endoplasmic reticulum)

2458. YJL091C_GPI_G6_ER no real function4
   YJL091C_GPI_G6_misf_G2 => YJL091C_GPI_G6_misf_G3  (endoplasmic reticulum)

2459. YJL091C GPI G6 GPImisfoldII
   H2O + YJL091C_GPI_G6_misf_G3 => 6-O-2-O-alpha-D-mannosyl-(1-2)-{alpha-D-mannosyl-2-O-((2-aminoethyl)phosphoryl)-(1-2)-alpha-D-mannosyl-(1-6)-2-O-((2-aminoethyl)phosphoryl)-alpha-D-mannosyl-(1-4)-alpha-D-glucosaminyl}-O-inositol-P-ceramide C (C26) + YJL091C_GPI_G6_misf_G4  (endoplasmic reticulum)

2460. YJR013W_GPI_GPI transfer using sugar and lipid dispatched from misfolded GPI protein_GPIR_complex
   6-O-2-O-alpha-D-mannosyl-(1-2)-{alpha-D-mannosyl-2-O-((2-aminoethyl)phosphoryl)-(1-2)-alpha-D-mannosyl-(1-6)-2-O-((2-aminoethyl)phosphoryl)-alpha-D-mannosyl-(1-4)-alpha-D-glucosaminyl}-O-inositol-P-ceramide C (C26) + YJR013W => H2O + YJR013W_GPI_G6  (endoplasmic reticulum)

2461. YJR013W GPI G6 ERAD misfold sec Kar2p complex
   10 H2O + 10 ATP + YJR013W_GPI_G6 => 10 H+ + 10 phosphate + 10 ADP + YJR013W_GPI_G6_misf  (endoplasmic reticulum)

2462. YJR013W GPI G6 ERAD2B
   YJR013W_GPI_G6_misf => YJR013W_GPI_G6_misf_G1  (endoplasmic reticulum)

2463. YJR013W_GPI_G6_ER no real function3
   YJR013W_GPI_G6_misf_G1 => YJR013W_GPI_G6_misf_G2  (endoplasmic reticulum)

2464. YJR013W_GPI_G6_ER no real function4
   YJR013W_GPI_G6_misf_G2 => YJR013W_GPI_G6_misf_G3  (endoplasmic reticulum)

2465. YJR013W GPI G6 GPImisfoldII
   H2O + YJR013W_GPI_G6_misf_G3 => 6-O-2-O-alpha-D-mannosyl-(1-2)-{alpha-D-mannosyl-2-O-((2-aminoethyl)phosphoryl)-(1-2)-alpha-D-mannosyl-(1-6)-2-O-((2-aminoethyl)phosphoryl)-alpha-D-mannosyl-(1-4)-alpha-D-glucosaminyl}-O-inositol-P-ceramide C (C26) + YJR013W_GPI_G6_misf_G4  (endoplasmic reticulum)

2466. YKL165C_GPI_GPI transfer using sugar and lipid dispatched from misfolded GPI protein_GPIR_complex
   6-O-2-O-alpha-D-mannosyl-(1-2)-{alpha-D-mannosyl-2-O-((2-aminoethyl)phosphoryl)-(1-2)-alpha-D-mannosyl-(1-6)-2-O-((2-aminoethyl)phosphoryl)-alpha-D-mannosyl-(1-4)-alpha-D-glucosaminyl}-O-inositol-P-ceramide C (C26) + YKL165C => H2O + YKL165C_GPI_G6  (endoplasmic reticulum)

2467. YKL165C_GPI_G6_ERNG_NG_OSTC_complex ER N-glycosylation
   6 Glucose(3)Mannose(9)GlucoseNAc(2)-PP-dolichol + YKL165C_GPI_G6 => 6 dolichyl phosphate + YKL165C_GPI_G6_G3M9  (endoplasmic reticulum)

2468. YKL165C_GPI_G6_ERNG_FLI_NG_Cwh41p_complex ER Glycan trimming I
   6 H2O + YKL165C_GPI_G6_G3M9 => 6 D-glucose + YKL165C_GPI_G6_G2M9  (endoplasmic reticulum)

2469. YKL165C_GPI_G6_ERNG_FLII_NG_Rot2p_complex ER Glycan trimming II
   6 H2O + YKL165C_GPI_G6_G2M9 => 6 D-glucose + YKL165C_GPI_G6_G1M9  (endoplasmic reticulum)

2470. YKL165C_GPI_G6_ERNG_FLIII_NG_Rot2p_complex ER Glycan trimming III
   6 H2O + YKL165C_GPI_G6_G1M9 => 6 D-glucose + YKL165C_GPI_G6_M9  (endoplasmic reticulum)

2471. YKL165C_GPI_G6_ERNG_FLIV_NG_Mns1p_complex ER demanosylation I
   6 H2O + YKL165C_GPI_G6_M9 => 6 D-mannose + YKL165C_GPI_G6_M8  (endoplasmic reticulum)

2472. YKL165C_GPI_G6_M8_COPII_GPI_ERGL1C_sec_Sec12p_Sar1p_Sec23p_Sec24p_Emp24p_Erp1p_Erp2p_Erv25p_Bos1p_Bet1p_complex Pre budding complex forming for GPI-anchored proteins
   H2O + GTP + YKL165C_GPI_G6_M8 => H+ + phosphate + GDP + YKL165C_GPI_G6_M8_GPI_G1_COP  (endoplasmic reticulum)

2473. YKL165C GPI G6 M9 ERAD misfold sec Kar2p complex
   23 H2O + 23 ATP + YKL165C_GPI_G6_M9 => 23 H+ + 23 phosphate + 23 ADP + YKL165C_GPI_G6_M9_misf  (endoplasmic reticulum)

2474. YKL165C GPI G6 M9 ERAD2B
   YKL165C_GPI_G6_M9_misf => YKL165C_GPI_G6_M9_misf_G1  (endoplasmic reticulum)

2475. YKL165C_GPI_G6_M9_ER demanosylation_s_ERAD3A_sec_Mns1p_complex
   6 H2O + YKL165C_GPI_G6_M9_misf_G1 => 6 D-mannose + YKL165C_GPI_G6_M9_misf_G2  (endoplasmic reticulum)

2476. YKL165C_GPI_G6_M9_ERNG_FL_NG_Htm1p_Pdi1P complex ER demanosylation
   6 H2O + YKL165C_GPI_G6_M9_misf_G2 => 6 D-mannose + YKL165C_GPI_G6_M9_misf_G3  (endoplasmic reticulum)

2477. YKL165C GPI G6 M9 GPImisfoldII
   H2O + YKL165C_GPI_G6_M9_misf_G3 => 6-O-2-O-alpha-D-mannosyl-(1-2)-{alpha-D-mannosyl-2-O-((2-aminoethyl)phosphoryl)-(1-2)-alpha-D-mannosyl-(1-6)-2-O-((2-aminoethyl)phosphoryl)-alpha-D-mannosyl-(1-4)-alpha-D-glucosaminyl}-O-inositol-P-ceramide C (C26) + YKL165C_GPI_G6_M9_misf_G4  (endoplasmic reticulum)

2478. YLL031C_GPI_GPI transfer using sugar and lipid dispatched from misfolded GPI protein_GPIR_complex
   6-O-2-O-alpha-D-mannosyl-(1-2)-{alpha-D-mannosyl-2-O-((2-aminoethyl)phosphoryl)-(1-2)-alpha-D-mannosyl-(1-6)-2-O-((2-aminoethyl)phosphoryl)-alpha-D-mannosyl-(1-4)-alpha-D-glucosaminyl}-O-inositol-P-ceramide C (C26) + YLL031C => H2O + YLL031C_GPI_G6  (endoplasmic reticulum)